Sc_iND750 (matthiaskoenig/cyfluxviz-toolbox): Asparagine metabolism
Organism: Saccharomyces cerevisiae S288C
4 reactions and 7 genes.

1. L asparaginase (ASNN), EC 3.5.1.1
   L Asparagine + H2O → L Aspartate + Ammonium  (cytosol)
   Genes: ASP1

2. L asparaginase extracellular (ASNNe), EC 3.5.1.1
   L Asparagine + H2O → L Aspartate + Ammonium  (extra_organism)
   Genes: ASP3-4 or ASP3-3 or ASP3-2 or ASP3-1

3. Asparaginyl tRNA synthetase (ASNTRS), EC 6.1.1.22
   L Asparagine + ATP + tRNA Asn R → AMP + L Asparaginyl tRNA Asn + Diphosphate  (cytosol)
   Genes: DED81

4. asparaginyl tRNA synthetase miotchondrial (ASNTRSm), EC 6.1.1.22
   L Asparagine + ATP + tRNA Asn R → AMP + L Asparaginyl tRNA Asn + Diphosphate  (mitochondria)
   Genes: SLM5